AGORA2 Eubacterium rectale ERR1022318: Cholesterol metabolism
Organism: Eubacterium rectale ERR1022318
4 reactions and 3 genes.

- Dimethylallyl diphosphate + Isopentenyl diphosphate → Geranyl diphosphate + Diphosphate in the cytosol. Dimethylallyltranstransferase (EC 2.5.1.1), encoded by ERR1022318.contigs.RAST.CDS.1718 and unknown genes.
- Geranyl diphosphate + Isopentenyl diphosphate → Farnesyl diphosphate + Diphosphate in the cytosol. Geranyltranstransferase (EC 2.5.1.10), encoded by unknown genes and ERR1022318.contigs.RAST.CDS.1718.
- Farnesyl diphosphate + Isopentenyl diphosphate → 2-trans,6-trans,10-trans-geranylgeranyl diphosphate(3-) + Diphosphate in the cytosol. Farnesyltranstransferase (EC 2.5.1.29), encoded by ERR1022318.contigs.RAST.CDS.787.
- Farnesyl diphosphate + Isopentenyl diphosphate → Diphosphate + trans,trans,cis-Geranylgeranyl diphosphate in the cytosol. Farnesyltranstransferase (Trans, Trans, Cis-Geranylgeranyl Diphosphate-Generating) (EC 2.5.1.-), encoded by ERR1022318.contigs.RAST.CDS.3145.

Genes: ERR1022318.contigs.RAST.CDS.1718, ERR1022318.contigs.RAST.CDS.787, ERR1022318.contigs.RAST.CDS.3145